GCA_001729785.1 (dienerlab/2026_strain_course): FUCDEGRA-NP
Organism: an organism or community that the file does not name
4 reactions and 1 gene.

- NAD + 1,2-Ethanediol ⇌ H+ + NADH + Glycolaldehyde in the cytosol. 1,2-Ethanediol:NAD+ oxidoreductase (EC 1.1.1.77), encoded by CP017183_1_4234. KEGG R01781; MetaNetX MNXR107167.
- NAD + 1,2-Propanediol ⇌ H+ + NADH + L-Lactaldehyde in the cytosol. Propane-1,2-diol:NAD+ oxidoreductase (EC 1.1.1.77), encoded by CP017183_1_4234. KEGG R02257; MetaNetX MNXR107413.
- NAD + (2S)-propane-1,2-diol ⇌ H+ + NADH + L-Lactaldehyde in the cytosol. (S)-Propane-1,2-diol:NAD+ oxidoreductase (EC 1.1.1.77), encoded by CP017183_1_4234.
- NAD + (R)-1,2-Propanediol ⇌ H+ + NADH + D-Lactaldehyde in the cytosol. (R)-Propane-1,2-diol:NAD+ oxidoreductase (EC 1.1.1.77), encoded by CP017183_1_4234. KEGG R03080; MetaNetX MNXR95713.